Pathway: Propanoate metabolism - Buchnera aphidicola W106 (Myzus persicae)
KEGG pathway bapw00640
Organism: Buchnera aphidicola W106 (Myzus persicae) (Prokaryotes > Bacteria > Enterobacteria > Buchnera)
Genes are placed on KEGG's reference pathway by orthology. The organism may not use every step.
Class: Metabolism > Carbohydrate metabolism

[Reactions]
Propanoyl phosphate <=> Propanoyl-CoA. Propanoyl-CoA + Orthophosphate <=> Propanoyl phosphate + CoA (R00921, EC 2.3.1.8). Catalysed by phosphate acetyltransferase: pta (BUMPW106_CDS00419).
Enzyme N6-(dihydrolipoyl)lysine => Enzyme N6-(lipoyl)lysine. Enzyme N6-(dihydrolipoyl)lysine + NAD+ <=> Enzyme N6-(lipoyl)lysine + NADH + H+ (R07618, EC 1.8.1.4). Catalysed by dihydrolipoyl dehydrogenase: lpda (BUMPW106_CDS00388).
Propanoate <=> Propanoyl phosphate. ATP + Propanoate <=> ADP + Propanoyl phosphate (R01353, EC 2.7.2.1). Catalysed by acetate kinase: acka (BUMPW106_CDS00420).
